One subsystem of Salmonella_KBase_DEMETER (hzauzqy/Exogenous-Nutrients), a genome-scale metabolic model of an organism or community that the file does not name: 12 reactions and 17 genes.

1. 3,4-Dihydroxy-2-butanone-4-phosphate synthase, EC 4.1.99.12
   D-ribulose 5-phosphate(2-) -> 3,4-dihydroxy-2-butanone 4-phosphate + Formate + H+  (cytosol)
   Genes: Salmonella_bongori_N268_08.fna_assembly.RAST.CDS.3264

2. riboflavin synthase, EC 2.5.1.78, 2.5.1.9
   4-(1-D-Ribitylamino)-5-aminouracil + 3,4-dihydroxy-2-butanone 4-phosphate -> 6,7-Dimethyl-8-(1-D-ribityl)lumazine + 2 H2O + phosphate  (cytosol)
   Genes: Salmonella_bongori_N268_08.fna_assembly.RAST.CDS.377

3. riboflavin synthase, EC 2.5.1.9
   2 6,7-Dimethyl-8-(1-D-ribityl)lumazine -> 4-(1-D-Ribitylamino)-5-aminouracil + Riboflavin  (cytosol)
   Genes: Salmonella_bongori_N268_08.fna_assembly.RAST.CDS.1464

4. Riboflavin Kinase, EC 2.7.1.26
   ATP + Riboflavin -> ADP + FMN + H+  (cytosol)
   Genes: Salmonella_bongori_N268_08.fna_assembly.RAST.CDS.44

5. FMN Adenylyltransferase, EC 2.7.7.2
   ATP + FMN + H+ -> FAD + Diphosphate  (cytosol)
   Genes: Salmonella_bongori_N268_08.fna_assembly.RAST.CDS.44

6. Ferroxidase, EC 1.16.3.1
   4 Fe2+ + 4 H+ + O2 -> 4 Fe3+ + 2 H2O  (cytosol)
   Genes: Salmonella_bongori_N268_08.fna_assembly.RAST.CDS.3552

7. GTP cyclohydrolase II
   GTP + 3 H2O -> 2,5-Diamino-6-hydroxy-4-(5-phosphoribosylamino)-pyrimidine + Formate + 2 H+ + Diphosphate  (cytosol)
   Genes: Salmonella_bongori_N268_08.fna_assembly.RAST.CDS.1826

8. diaminohydroxyphosphoribosylaminopyrimidine deaminase
   2,5-Diamino-6-hydroxy-4-(5-phosphoribosylamino)-pyrimidine + H2O + H+ -> 5-Amino-6-(5-phosphoribosylamino)uracil + Ammonium  (cytosol)
   Genes: Salmonella_bongori_N268_08.fna_assembly.RAST.CDS.376

9. 5-amino-6-(5-phosphoribosylamino)uracil reductase, EC 1.1.1.193
   5-Amino-6-(5-phosphoribosylamino)uracil + H+ + NADPH -> 5-Amino-6-(5-phosphoribitylamino)uracil + NADP+  (cytosol)
   Genes: Salmonella_bongori_N268_08.fna_assembly.RAST.CDS.376

10. pyrimidine phosphatase, EC 3.1.3.-, 3.1.3.104
   5-Amino-6-(5-phosphoribitylamino)uracil + H2O -> 4-(1-D-Ribitylamino)-5-aminouracil + phosphate  (cytosol)
   Genes: Salmonella_bongori_N268_08.fna_assembly.RAST.CDS.4041 or Salmonella_bongori_N268_08.fna_assembly.RAST.CDS.833

11. GTP diphosphokinase, EC 2.7.6.5
   ATP + GTP -> AMP + Guanosine 3-diphosphate 5-triphosphate + H+  (cytosol)
   Genes: Salmonella_bongori_N268_08.fna_assembly.RAST.CDS.3020 or Salmonella_bongori_N268_08.fna_assembly.RAST.CDS.3856

12. 5-Nucleotidase (dTMP), EC 3.1.3.35, 3.1.3.5, 3.1.3.89
   H2O + NMN -> phosphate + N-Ribosylnicotinamide  (cytosol)
   Genes: Salmonella_bongori_N268_08.fna_assembly.RAST.CDS.4280 or Salmonella_bongori_N268_08.fna_assembly.RAST.CDS.511 or Salmonella_bongori_N268_08.fna_assembly.RAST.CDS.450 or Salmonella_bongori_N268_08.fna_assembly.RAST.CDS.4169 or Salmonella_bongori_N268_08.fna_assembly.RAST.CDS.34 or Salmonella_bongori_N268_08.fna_assembly.RAST.CDS.2988

Subsystem: Vitamin B2 metabolism